Glutathione metabolism in an organism or community that the file does not name
Subsystem of draft (Fxe/biomodels), a genome-scale metabolic model of an organism or community that the file does not name. It holds 7 reactions.

1. Isocitrate:NADP+ oxidoreductase, EC 1.1.1.42
   NADP+ + Isocitrate → NADPH + CO2 + 2-Oxoglutarate + H+  (cytoplasm)

2. glutathione:NADP+ oxidoreductase, EC 1.8.1.7
   NADP+ + 2 Glutathione ⇌ NADPH + H+ + Glutathione disulfide  (cytoplasm)

3. glutathione:hydrogen-peroxide oxidoreductase, EC 1.11.1.9
   Hydrogen peroxide + 2 Glutathione → 2 H2O + Glutathione disulfide  (cytoplasm)

4. glutathione gamma-glutamylaminopeptidase, EC 2.3.2.2, 3.4.19.13
   H2O + Glutathione → L-Glutamate + Cys-Gly  (cytoplasm)

5. L-cysteinylglycine dipeptidase, EC 3.4.11.1, 3.4.11.2, 3.4.11.23, 3.4.11.5
   H2O + Cys-Gly → Glycine + L-Cysteine  (cytoplasm)

6. gamma-L-glutamyl-L-cysteine:glycine ligase, EC 6.3.2.3
   ATP + Glycine + gamma-L-Glutamyl-L-cysteine → ADP + Orthophosphate + Glutathione  (cytoplasm)

7. L-glutamate:L-cysteine gamma-ligase (ADP-forming), EC 6.3.2.2
   ATP + L-Glutamate + L-Cysteine → ADP + Orthophosphate + gamma-L-Glutamyl-L-cysteine  (cytoplasm)